Generated by homology with MetaCyc database (JunGeng/Microbiota-D3): CMP-3-deoxy-D-manno-octulosonate biosynthesis
Organism: Pyramidobacter piscolens W5455
3 reactions and 3 genes.

1. 3-deoxy-D-manno-octulosonate 8-phosphate synthase;3-deoxy-8-phosphooctulonate synthase, EC 2.5.1.55
   D-arabinofuranose 5-phosphate + phosphoenolpyruvate + H2O => 3-deoxy-D-manno-octulosonate 8-phosphate + phosphate  (system)
   Genes: WP_009164302.1

2. 3-deoxy-D-manno-octulosonate 8-phosphate phosphatase, EC 3.1.3.45
   3-deoxy-D-manno-octulosonate 8-phosphate + H2O => 3-deoxy-alpha-D-manno-2-octulosonate + phosphate  (system)
   Genes: MWL86_RS08290 [WP_009164309.1]

3. arabinose-5-phosphate isomerase;D-arabinose 5-phosphate isomerase, EC 5.3.1.13
   aldehydo-D-arabinose 5-phosphate <=> D-ribulose 5-phosphate  (system)
   Genes: WP_040550389.1

Genes: WP_009164302.1, MWL86_RS08290, WP_040550389.1